Novobiocin biosynthesis in Ruegeria pomeroyi (strain ATCC 700808 / DSM 15171 / DSS-3)
Subsystem of Path2Models BMID000000140623, a genome-scale metabolic model of Ruegeria pomeroyi (strain ATCC 700808 / DSM 15171 / DSS-3). It holds 2 reactions and 7 genes.
The model assigns no subsystems; reactions are grouped by the KEGG pathway of their KEGG reaction, so a group may be only a fragment of its pathway. Arrows are two-way because the pipeline did not curate directions.

1. L-tyrosine:2-oxoglutarate aminotransferase, EC 2.6.1.1, 2.6.1.5, 2.6.1.57, 2.6.1.9
   2-oxoglutarate + L-tyrosine zwitterion <-> 3-(4-hydroxyphenyl)pyruvate + L-glutamate  (intracellular)
   Genes: SPO1264 or SPO1468 or SPO3027 or SPO3177 or SPO3720

2. Prephenate:NAD+ oxidoreductase(decarboxylating), EC 1.3.1.12, 1.3.1.43, 1.3.1.52
   prephenate + NAD(+) <-> NADH(2-) + CO(2) + 3-(4-hydroxyphenyl)pyruvate  (intracellular)
   Genes: SPO1379 or SPO3176

Genes: SPO1264, SPO1468, SPO3027, SPO3177, SPO3720, SPO1379, SPO3176